AGORA2 Escherichia coli Nissle 1917: Glycine, serine, alanine, and threonine metabolism
Organism: Escherichia coli Nissle 1917
23 reactions and 41 genes.

reaction | equation | compartment | EC | gene rule | PMID
aspartate kinase, irreversible | L-aspartate + ATP -> 4-Phospho-L-aspartate + ADP | cytosol | - | 316435.3.1439.peg or 316435.3.2455.peg or 316435.3.3602.peg | -
aspartate-semialdehyde dehydrogenase | L-Aspartate 4-semialdehyde + NADP+ + phosphate <-> 4-Phospho-L-aspartate + H+ + NADPH | cytosol | 1.2.1.11 | 316435.3.4614_2.peg or 316435.3.682_2.peg | -
Choline sulfate sulfohydrolase | Choline sulfate + H2O -> Choline + H+ + sulfate | cytosol | 3.1.6.6 | ECOLIN_RS21210 | -
choline dehydrogenase | Choline + NAD+ -> betaine aldehyde + H+ + NADH | cytosol | 1.1.1.-, 1.1.1.1 | ECOLIN_RS02050 or (ECOLIN_RS08520 or WP_000234746.1 or ECOLIN_RS24715 or ECOLIN_RS07500 or ECOLIN_RS22355 or ECOLIN_RS20505 or ECOLIN_RS02125 or WP_000737369.1 or ECOLIN_RS03655) | -
betaine-aldehyde dehydrogenase | betaine aldehyde + H2O + NAD+ -> glycine betaine + 2 H+ + NADH | cytosol | 1.2.1.8 | ECOLIN_RS02055 | -
betaine-aldehyde dehydrogenase | betaine aldehyde + H2O + NADP+ -> glycine betaine + 2 H+ + NADPH | cytosol | 1.2.1.8 | ECOLIN_RS02055 | -
homoserine dehydrogenase (NADH) | L-homoserine + NAD+ <-> L-Aspartate 4-semialdehyde + H+ + NADH | cytosol | 1.1.1.3 | 316435.3.1439_1.peg or 316435.3.3602_1.peg | -
homoserine dehydrogenase (NADPH) | L-homoserine + NADP+ <-> L-Aspartate 4-semialdehyde + H+ + NADPH | cytosol | 1.1.1.3 | 316435.3.1439.peg or 316435.3.3602.peg | -
homoserine kinase | ATP + L-homoserine -> ADP + H+ + O-phosphonato-L-homoserine(2-) | cytosol | 2.7.1.39 | 316435.3.3601_6.peg | -
Threonine Synthase | H2O + O-phosphonato-L-homoserine(2-) -> phosphate + L-threonine | cytosol | 4.2.3.1 | 316435.3.3600.peg | -
Threonine aldolase | L-threonine -> Acetaldehyde + Glycine | cytosol | - | 316435.3.2973.peg | -
glycine-cleavage complex | Glycine + H+ + Lipoylprotein -> S-Aminomethyldihydrolipoylprotein + CO2 | cytosol | 1.4.4.2 | ECOLIN_RS16165 | -
glycine cleavage complex | S-Aminomethyldihydrolipoylprotein + 5,6,7,8-Tetrahydrofolate -> Dihydrolipolprotein + 5,10-Methylenetetrahydrofolate + Ammonium | cytosol | 2.1.2.10 | (ECOLIN_RS16170 and ECOLIN_RS16175) or (WP_001028626.1 or ECOLIN_RS14195) | -
glycine-cleavage complex | Dihydrolipolprotein + NAD+ -> H+ + Lipoylprotein + NADH | cytosol | 1.8.1.4 | ECOLIN_RS00650 or (ECOLIN_RS16165 and ECOLIN_RS16170) or (ECOLIN_RS16170 and unknown genes | -
Glycine Hydroxymethyltransferase, Reversible | L-serine + 5,6,7,8-Tetrahydrofolate <-> Glycine + H2O + 5,10-Methylenetetrahydrofolate | cytosol | 2.1.2.1 | 316435.3.4810.peg | -
glycine C-acetyltransferase | Acetyl-CoA + Glycine <-> L-2-amino-3-oxobutanoic acid + CoA | cytosol | 2.3.1.29 | 316435.3.1756_5.peg or 316435.3.2209_4.peg | -
L-threonine dehydrogenase | NAD+ + L-threonine -> L-2-amino-3-oxobutanoic acid + H+ + NADH | cytosol | 1.1.1.103 | 316435.3.2208.peg | -
L-Threonine Deaminase | L-threonine -> 2-Oxobutanoate + Ammonium | cytosol | 4.3.1.19 | 316435.3.1909_2.peg or 316435.3.32_3.peg | -
O-carbamoyl-L-serine ammonia-lyase (decarboxylating; pyruvate-forming) | H2O + H+ + O-Carbamoyl-L-serine <-> CO2 + 2 Ammonium + Pyruvate | cytosol | - | WP_000626404.1 | -
3-Phospho-D-glycerateNAD+ 2-oxidoreductase | 3-Phospho-D-glycerate + NAD+ <-> 3-phosphonatooxypyruvate(3-) + H+ + NADH | cytosol | 1.1.1.95 | 316435.3.1548.peg | -
Phosphoserine Transaminase | 3-phosphonatooxypyruvate(3-) + L-glutamate -> 2-Oxoglutarate + O-Phospho-L-serine | cytosol | 2.6.1.52 | 316435.3.3010_2.peg | -
Phosphoserine Phosphatase (L-Serine) | H2O + O-Phospho-L-serine -> phosphate + L-serine | cytosol | 3.1.3.3 | 316435.3.3619_4.peg or 316435.3.4821_6.peg | -
d_Serine deaminase | D-serine -> Ammonium + Pyruvate | cytosol | 4.3.1.18 | ECOLIN_RS13620 or WP_000426391.1 | -